Valine, leucine, and isoleucine metabolism in Cutibacterium acnes C1
Subsystem of AGORA2 Cutibacterium acnes C1, a genome-scale metabolic model of Cutibacterium acnes C1, version 2.01. It holds 32 reactions and 27 genes.

- dihydrolipoamide + Isovaleryl-CoA <-> S-(2-Methylbutanoyl)-dihydrolipoamide + CoA in the cytosol. 3-methylbutanoyl-CoA:enzyme N6-(dihydrolipoyl)lysine (EC 2.3.1.168), encoded by PAC1_RS10485 or PAC1_RS03550. MetaNetX MNXR80105.
- 2-methylbutanoyl-CoA(4-) + dihydrolipoamide <-> S-(2-Methylbutanoyl)-dihydrolipoamide + CoA in the cytosol. (S)-2-methylbutanoyl-CoA:enzyme N6-(dihydrolipoyl)lysine S-(2-methylbutanoyl)transferase (EC 2.3.1.168), encoded by PAC1_RS03550 or PAC1_RS10485. MetaNetX MNXR80058.
- 2 isobutyryl-CoA(4-) + O2 -> 2 2-Methylprop-2-enoyl-CoA + 2 H2O in the cytosol. acyl-CoA dehydrogenase (Isobutiryl-CoA) (EC 1.3.8.1), encoded by PAC1_RS11185. MetaNetX MNXR428.
- L-leucine <-> (3R)-beta-Leucine in the cytosol. (2S)-alpha-Leucine 2,3-aminomutase, encoded by WP_002515532.1 or PAC1_RS04690 or PAC1_RS09800 or WP_041446318.1.
- dihydrolipoamide + isobutyryl-CoA(4-) <-> S-(2-Methylpropanoyl)-dihydrolipoamide + CoA in the cytosol. 2-methylpropanoyl-coa[c]:enzyme N6-(dihydrolipoyl)lysine (EC 2.3.1.168), encoded by PAC1_RS03550 or PAC1_RS10485. MetaNetX MNXR79575.
- 2-Oxoglutarate + L-isoleucine <-> 3-methyl-2-oxopentanoate + L-glutamate in the cytosol. Isoleucine Transaminase (EC 2.6.1.42), encoded by 1234380.3.1486_18.peg. Rhea 24804; KEGG R02199; MetaNetX MNXR96228.
- 3-methyl-2-oxopentanoate + CoA + NAD+ -> 2-methylbutanoyl-CoA(4-) + CO2 + NADH in the cytosol. 2-oxoisovalerate dehydrogenase (acylating; 3-methyl-2-oxopentanoate) (EC 1.2.1.25), no gene assigned. MetaNetX MNXR79602.
- 2 2-methylbutanoyl-CoA(4-) + O2 -> 2 2-methylcrotonoyl-CoA(4-) + 2 H2O in the cytosol. (S)-2-methylbutanoyl-CoA:oxygen 2,3-oxidoreductase (EC 1.3.8.1), encoded by PAC1_RS11185. MetaNetX MNXR79601.
- 2-Oxoglutarate + L-leucine <-> 4-methyl-2-oxopentanoate + L-glutamate in the cytosol. Leucine Transaminase (EC 2.6.1.42, 2.6.1.6, 2.6.1.67), encoded by 1234380.3.1486_18.peg. Rhea 18324; KEGG R01090; MetaNetX MNXR96229.
- 2-Oxoglutarate + L-valine <-> 3-methyl-2-oxobutanoate + L-glutamate in the cytosol. Valine Transaminase (EC 2.6.1.42, 2.6.1.6), encoded by 1234380.3.1486_18.peg. KEGG R01214; MetaNetX MNXR96230.
- 3-Carboxy-3-hydroxy-4-methylpentanoate + CoA + H+ <-> 3-methyl-2-oxobutanoate + Acetyl-CoA + H2O in the cytosol. 3-methyl-2-oxobutanoate synthase (EC 2.3.3.13, 4.1.3.12), encoded by 1234380.3.1020.peg or 1234380.3.1021.peg. MetaNetX MNXR3135.
- D-erythro-3-Methylmalate + NAD+ -> 2-Oxobutanoate + CO2 + NADH in the cytosol. (2R,3S)-3-methylmalate:NAD+ oxidoreductase, encoded by 1234380.3.1488.peg.
- 2-Oxobutanoate + Hydroxy ethyl Thiamin diphosphate <-> (S)-2-Aceto-2-hydroxybutanoate + Thiamine diphosphate in the cytosol. (S)-2-Aceto-2-hydroxybutanoate pyruvate-lyase (carboxylating) (EC 2.2.1.6), encoded by 1234380.3.1492_7.peg or 1234380.3.1493_6.peg. MetaNetX MNXR79679.
- (S)-2-Aceto-2-hydroxybutanoate <-> (R)-3-Hydroxy-3-methyl-2-oxopentanoate in the cytosol. (S)-2-Aceto-2-hydroxybutanoate isomerase (EC 1.1.1.86, 5.4.99.3), encoded by (PAC1_RS07090 or WP_002516503.1) or (WP_002516503.1 or PAC1_RS07090). MetaNetX MNXR76597.
- (R)-2,3-Dihydroxy-3-methylpentanoate + NADP+ <-> (R)-3-Hydroxy-3-methyl-2-oxopentanoate + H+ + NADPH in the cytosol. (R)-2,3-Dihydroxy-3-methylpentanoate:NADP+ oxidoreductase (EC 1.1.1.86), encoded by (WP_002516503.1 or PAC1_RS07090) or (PAC1_RS07090 or WP_002516503.1). MetaNetX MNXR83171.
- (S)-2-Aceto-2-hydroxybutanoate + H+ + NADPH <-> (R)-2,3-Dihydroxy-3-methylpentanoate + NADP+ in the cytosol. ketol-acid reductoisomerase (2-Acetolactate) (EC 1.1.1.86), encoded by 1234380.3.1490.peg.
- H+ + Pyruvate + Thiamine diphosphate -> CO2 + Hydroxy ethyl Thiamin diphosphate in the cytosol. pyruvatethiamin diphosphate acetaldehydetransferase (EC 2.2.1.6), encoded by (PAC1_RS07100 and unknown gene) or PAC1_RS05110 or (PAC1_RS10490 and PAC1_RS10495). MetaNetX MNXR73600.
- (S)-2-Acetolactate + Thiamine diphosphate <-> Hydroxy ethyl Thiamin diphosphate + Pyruvate in the cytosol. 2-Acetolactate pyruvate-lyase (carboxylating) (EC 2.2.1.6), encoded by 1234380.3.1492_7.peg or 1234380.3.1493_6.peg. MetaNetX MNXR70454.
- S-Acetyldihydrolipoamide + Thiamine diphosphate -> Hydroxy ethyl Thiamin diphosphate + lipoamide in the cytosol. Lipoamide synthase (EC 1.2.4.1), encoded by PAC1_RS05110 or (PAC1_RS10495 and PAC1_RS10490). MetaNetX MNXR79609.
- 3-Carboxy-2-hydroxy-4-methylpentanoate + NAD+ <-> 3-Carboxy-4-methyl-2-oxopentanoate + H+ + NADH in the cytosol. 3-isopropylmalate dehydrogenase (EC 1.1.1.85), encoded by 1234380.3.1488.peg. MetaNetX MNXR3132.
- 3-Carboxy-4-methyl-2-oxopentanoate + H+ -> 4-methyl-2-oxopentanoate + CO2 in the cytosol. 2-Oxo-4-methyl-3-carboxypentanoate decarboxylation (EC 1.1.1.85), no gene assigned. MetaNetX MNXR3962.
- 3-Carboxy-2-hydroxy-4-methylpentanoate <-> 2-Isopropylmaleate + H2O in the cytosol. 3-isopropylmalate dehydratase (EC 4.2.1.33), encoded by 1234380.3.1479_16.peg or 1234380.3.1480_15.peg or 1234380.3.1481_15.peg. MetaNetX MNXR3134.
- 2-Isopropylmaleate + H2O <-> 3-Carboxy-3-hydroxy-4-methylpentanoate in the cytosol. 2-isopropylmalate hydratase (EC 4.2.1.33), encoded by 1234380.3.1479_16.peg or 1234380.3.1480_15.peg or 1234380.3.1481_15.peg. MetaNetX MNXR3133.
- (R)-2,3-Dihydroxy-3-methylbutanoate + NADP+ <-> (S)-2-Acetolactate + H+ + NADPH in the cytosol. ketol-acid reductoisomerase (2,3-dihydroxy-3-methylbutanoate) (EC 1.1.1.86), encoded by 1234380.3.1490.peg. MetaNetX MNXR69294.
- (S)-2-Acetolactate <-> 2-Oxo-3-hydroxyisovalerate in the cytosol. (S)-2-Acetolactate isomerase (EC 5.4.99.3, 1.1.1.86), encoded by 1234380.3.1490.peg. MetaNetX MNXR74397.
- (R)-2,3-Dihydroxy-3-methylbutanoate + NADP+ <-> 2-Oxo-3-hydroxyisovalerate + H+ + NADPH in the cytosol. ketol-acid reductoisomerase (2,3-dihydroxy-3-methylbutanoate) (EC 1.1.1.86), encoded by 1234380.3.1490.peg. MetaNetX MNXR74267.
- H+ + (S)-methylmalonyl-CoA(5-) -> CO2 + Propanoyl-CoA in the cytosol. Methylmalonyl Coenzyme A Decarboxylase (EC 4.1.1.9), no gene assigned. MetaNetX MNXR74464.
- L-erythro-3-Methylmalyl-CoA <-> H2O + H+ + Mesaconyl-CoA in the cytosol. (2R,3S)-2-methylmalyl-CoA hydro-lyase (2-methylfumaryl-CoA-forming), encoded by WP_002515985.1.
- 2-methyl-3-oxopropanoate + CoA + NAD+ -> CO2 + NADH + Propanoyl-CoA in the cytosol. methylmalonate-semialdehyde dehydrogenase (EC 1.2.1.27), encoded by PAC1_RS02325. MetaNetX MNXR3609.
- CoA + NAD+ + Propanal -> H+ + NADH + Propanoyl-CoA in the cytosol. methylmalonate-semialdehyde dehydrogenase (propanol) (EC 1.2.1.27), encoded by PAC1_RS08845. MetaNetX MNXR3606.
- CoA + 3-oxopropanoate + NAD+ -> Acetyl-CoA + CO2 + NADH in the cytosol. methylmalonate-semialdehyde dehydrogenase (malonic semialdehyde) (EC 1.2.1.27), encoded by PAC1_RS02325. MetaNetX MNXR3607.
- H+ + L-valine <-> CO2 + Isobutylamine in the cytosol. L-Valine carboxy-lyase, encoded by WP_002520241.1.

Genes: WP_002516503.1, PAC1_RS07090, PAC1_RS03550, PAC1_RS10485, 1234380.3.1020.peg, 1234380.3.1021.peg, 1234380.3.1492_7.peg, 1234380.3.1493_6.peg, PAC1_RS07100, PAC1_RS05110, PAC1_RS10490, PAC1_RS10495, PAC1_RS11185, 1234380.3.1490.peg, WP_002515532.1, PAC1_RS04690, PAC1_RS09800, WP_041446318.1, 1234380.3.1486_18.peg, 1234380.3.1488.peg, 1234380.3.1479_16.peg, 1234380.3.1480_15.peg, 1234380.3.1481_15.peg, WP_002515985.1, PAC1_RS02325, PAC1_RS08845, WP_002520241.1